spermine and spermidine degradation I in an organism or community that the file does not name
Subsystem of L_lactis_3A (DriesClose/Validation-PaRMMoSaHN), a genome-scale metabolic model of an organism or community that the file does not name. It holds 5 reactions and 1 gene.

1. acetyl-CoA:putrescine N-acetyltransferase (rxn00855_c0), EC 2.3.1.57
   Acetyl-CoA + Putrescine -> H+ + CoA + N-Acetylputrescine  (cytosol)
   Genes: EABAIN_08700
   KEGG R01154; MetaNetX MNXR103335

2. Spermidine acetyltransferase (rxn09264_c0), EC 2.3.1.57
   Acetyl-CoA + Spermidine -> H+ + CoA + N1-Acetylspermidine  (cytosol)
   Genes: EABAIN_08700
   MetaNetX MNXR104491

3. Spermidine acetyltransferase (N8) (rxn09265_c0), EC 2.3.1.57
   Acetyl-CoA + Spermidine -> H+ + CoA + N8-Acetylspermidine  (cytosol)
   Genes: EABAIN_08700
   MetaNetX MNXR104492

4. diamine transaminase (rxn09880_c0), EC 2.3.1.57
   Acetyl-CoA + Spermine -> H+ + CoA + N1-Acetylspermine  (cytosol)
   Genes: EABAIN_08700
   MetaNetX MNXR97455

5. Spermidine acetyltransferase (spermine) (rxn09949_c0), EC 2.3.1.57
   2 Acetyl-CoA + Spermine -> 2 H+ + 2 CoA + N1,N12-Diacetylspermine  (cytosol)
   Genes: EABAIN_08700